A KEGG organism pathway
Organism: Actinoplanes sp. SE50/110 (Prokaryotes > Bacteria > Actinomycetota > Actinoplanes)
Genes are placed on KEGG's reference pathway by orthology. The organism may not use every step.

Reactions:
* 2,5-Dichloro-carboxymethylenebut-2-en-4-olide => 2,5-Dichloro-4-oxohex-2-enedioate. 2,5-Dichloro-carboxymethylenebut-2-en-4-olide + H2O <=> 2,5-Dichloro-4-oxohex-2-enedioate (R06835, EC 3.1.1.45). Catalysed by carboxymethylenebutenolidase: ACPL_4311, cmbl (ACPL_8158).
* cis-2-Chloro-4-carboxymethylenebut-2-en-1,4-olide => 2-Chloromaleylacetate. cis-2-Chloro-4-carboxymethylenebut-2-en-1,4-olide + H2O <=> 2-Chloromaleylacetate (R05511, EC 3.1.1.45). Catalysed by carboxymethylenebutenolidase: ACPL_4311, cmbl.
* trans-4-Carboxymethylenebut-2-en-4-olide => 2-Maleylacetate. trans-4-Carboxymethylenebut-2-en-4-olide + H2O <=> 2-Maleylacetate (R06838, EC 3.1.1.45). Catalysed by carboxymethylenebutenolidase: ACPL_4311, cmbl.
* cis-4-Carboxymethylenebut-2-en-4-olide => 2-Maleylacetate. cis-4-Carboxymethylenebut-2-en-4-olide + H2O <=> 2-Maleylacetate (R03893, EC 3.1.1.45). Catalysed by carboxymethylenebutenolidase: ACPL_4311, cmbl.
* Protoanemonin => cis-Acetylacrylate. Protoanemonin + H2O <=> cis-Acetylacrylate (R05510, EC 3.1.1.45). Catalysed by carboxymethylenebutenolidase: ACPL_4311, cmbl.
* 2,3,5-Trichlorodienelactone => 2,3,5-Trichloromaleylacetate. 2,3,5-Trichlorodienelactone + H2O <=> 2,3,5-Trichloromaleylacetate (R09136, EC 3.1.1.45). Catalysed by carboxymethylenebutenolidase: ACPL_4311, cmbl.

Name of this pathway: Chlorocyclohexane and chlorobenzene degradation - Actinoplanes sp. SE50/110
KEGG pathway ase00361
Class: Metabolism > Xenobiotics biodegradation and metabolism
